reconstructor (mishakula-group/BioEMMA_article): Folate biosynthesis
Organism: an organism or community that the file does not name
17 reactions and 21 genes.
The model file names no subsystems; reactions are grouped by the subsystem or pathway that their identifiers have in BiGG, VMH, KEGG or MetaCyc, so a group may be only a fragment of its pathway.

1. Aminodeoxychorismate Synthase, EC 2.6.1.85
   L-Glutamine + Chorismate <-> ADC + L-Glutamate  (cytosol)
   Genes: hco:LOKO_02855 or rha:RHA1_ro06665 or eco:b3360 or eco:b1812

2. 7,8-dihydrofolate synthetase, EC 6.3.2.12, 6.3.2.17
   Dihydropteroate + ATP + L-Glutamate -> ADP + Phosphate + H+ + Dihydrofolate  (cytosol)
   Genes: eco:b2315

3. Aminodeoxychorismate Lyase, EC 4.1.3.38
   ADC -> ABEE + Pyruvate + H+  (cytosol)
   Genes: eco:b1096

4. (2-amino-4-hydroxy-7,8-dihydropteridin-6-yl)methyl-diphosphate:4-aminobenzoate 2-amino-4-hydroxydihydropteridine-6-methenyltransferase, EC 2.5.1.15
   ABEE + 2-Amino-4-hydroxy-6-hydroxymethyl-7-8-dihydropteridinediphosphate -> PPi + Dihydropteroate  (cytosol)
   Genes: eco:b3177

5. 2-Amino-4-hydroxy-6-hydroxymethyl-7,8-dihydropteridine:4-, EC 2.5.1.15
   ABEE + 6-hydroxymethyl dihydropterin <-> H2O + Dihydropteroate  (cytosol)
   Genes: eco:b3177

6. 7-carboxy-7-carbaguanine:ammonia ligase (ADP-forming), EC 6.3.4.20
   2-amino-4-oxo-4,7-dihydro-3H-pyrrolo[2,3-d]pyrimidine-5-carboxylate + ATP + NH3 -> 7-Cyano-7-deazaguanine + H2O + ADP + Phosphate + H+  (cytosol)
   Genes: eco:b0444

7. Molybdenum Cofactor Biosynthesis Protein 1, EC 4.1.99.18
   H2O + GTP -> 8-amino-2,12,12-trihydroxy-4,4a,5a,6,9,10,11,11a,12,12a-decahydro-[1,3,2]dioxaphosphinino[4',5':5,6]pyrano[3,2-g]pteridine 2-oxide + PPi + H+  (cytosol)
   Genes: mtuh:I917_06110 or mgm:Mmc1_1498 or eco:b0781

8. Gtp 8,9-Hydrolase, EC 3.5.4.16
   H2O + GTP -> Formamidopyrimidine nucleoside triphosphate + H+  (cytosol)
   Genes: eco:b2153 or ruj:E5Z56_03445

9. Formamidopyrimidine Nucleoside Triphosphate Amidohydrolase, EC 3.5.4.16
   H2O + Formamidopyrimidine nucleoside triphosphate <-> Formate + H+ + 2,5-Diaminopyrimidine nucleoside triphosphate  (cytosol)
   Genes: eco:b2153 or ruj:E5Z56_03445

10. 2,5-Diaminopyrimidine Nucleoside Triphosphate Mutase, EC 3.5.4.16
   2,5-Diaminopyrimidine nucleoside triphosphate <-> 2,5-Diamino-6-(5'-triphosphoryl-3',4'-trihydroxy-2'-oxopentyl)- amino-4-oxopyrimidine  (cytosol)
   Genes: eco:b2153 or ruj:E5Z56_03445

11. 2-Amino-4-Hydroxy-6-(Erythro-1,2,3-Trihydroxypropyl) Dihydropteridine Triphosphate Hydrolase, EC 3.5.4.16
   2,5-Diamino-6-(5'-triphosphoryl-3',4'-trihydroxy-2'-oxopentyl)- amino-4-oxopyrimidine -> H2O + 7,8-Dihydroneopterin 3'-triphosphate  (cytosol)
   Genes: eco:b2153 or ruj:E5Z56_03445

12. Dihydroneopterin triphosphate pyrophosphatase, EC 3.6.1.-, 3.6.1.67
   7,8-Dihydroneopterin 3'-triphosphate + H2O -> Dihydroneopterin phosphate + PPi + H+  (cytosol)
   Genes: ecf:ECH74115_2601

13. 2-Amino-4-Hydroxy-6-(Erythro-1,2,3-Trihydroxypropyl) Dihydropteridine Triphosphate Phosphohydrolase (Alkaline Optimum), EC 3.1.3.1
   3 H2O + 7,8-Dihydroneopterin 3'-triphosphate -> 3 Phosphate + 2 H+ + Dihydroneopterin  (cytosol)
   Genes: eco:b0383 or llm:llmg_1854 or bba:Bd3653

14. Dihydroneopterin Aldolase, EC 4.1.2.25
   Dihydroneopterin <-> Glycolaldehyde + 6-hydroxymethyl dihydropterin  (cytosol)
   Genes: eco:b3058 or pbf:CFX0092_A3388

15. 2-amino-4-hydroxy-6-hydroxymethyldihydropteridine diphosphokinase, EC 2.7.6.3
   6-hydroxymethyl dihydropterin + ATP <-> 2-Amino-4-hydroxy-6-hydroxymethyl-7-8-dihydropteridinediphosphate + AMP + 2 H+  (cytosol)
   Genes: eco:b0142

16. 2-Amino-4-Hydroxy-6-(Erythro-1,2,3-Trihydroxypropyl) Dihydropteridine Triphosphate Lyase, EC 4.2.3.12
   7,8-Dihydroneopterin 3'-triphosphate <-> 6-Pyruvoyltetrahydropterin + Triphosphate  (cytosol)
   Genes: eco:b2765

17. 7,8-Dihydroneopterin 3'-Triphosphate Acetaldehyde-Lyase (6-Carboxy-5,6,7,8-Tetrahydropterin And Triphosphate-Forming), EC 4.1.2.50
   H2O + 7,8-Dihydroneopterin 3'-triphosphate <-> 2-amino-4-oxo-3,4,5,6,7,8-hexahydropteridine-6-carboxylate + H+ + Acetaldehyde + Triphosphate  (cytosol)
   Genes: eco:b2765

Genes: hco:LOKO_02855, rha:RHA1_ro06665, eco:b3360, eco:b1812, ecf:ECH74115_2601, eco:b0444, eco:b0142, eco:b3058, pbf:CFX0092_A3388, eco:b2315, eco:b0383, llm:llmg_1854, bba:Bd3653, mtuh:I917_06110, mgm:Mmc1_1498, eco:b0781, eco:b2765, eco:b2153, ruj:E5Z56_03445, eco:b1096, eco:b3177